Organism: Saccharomyces cerevisiae S288C
Source: YMDB

## Proteins
Probable 1-acyl-sn-glycerol-3-phosphate acyltransferase (SLC1, YDL052C, P33333); Glycerol-3-phosphate O-acyltransferase 1 (GPT1, YBL011W, P32784); Glycerol-3-phosphate O-acyltransferase 2 (GPT2, YKR067W, P36148); Lysophospholipid acyltransferase (ALE1, YOR175C, Q08548); CDP-diacylglycerol--glycerol-3-phosphate 3-phosphatidyltransferase (PGS1, YCL004W, P25578); Phosphatidate cytidylyltransferase (CDS1, YBR029C, P38221); Cardiolipin synthase (CRD1, YDL142C, Q07560); Lipase 5 (TGL5, YOR081C, Q12043); Lipase 4 (TGL4, YKR089C, P36165); Phosphatidylglycerophosphatase GEP4, mitochondrial (GEP4, YHR100C, P38812); Taz1p (N1NWI7); Cld1p (N1P9W4); Mitochondrial distribution and morphology protein 35 (MDM35, YKL053C-A, O60200); Mitochondrial distribution and morphology protein 10 (MDM10, YAL010C, P18409); Maintenance of mitochondrial morphology protein 1 (MMM1, YLL006W, P41800); Mitochondrial distribution and morphology protein 34 (MDM34, YGL219C, P53083); Phosphatidate cytidylyltransferase, mitochondrial (TAM41, YGR046W, P53230); Protein UPS1, mitochondrial (UPS1, YLR193C, Q05776); Lysophosphatidic acid:oleoyl-CoA acyltransferase 1 (LOA1, YPR139C, Q06508); Mitochondrial distribution and morphology protein 12 (MDM12, YOL009C, Q92328)

## Metabolites
Coenzyme A; Glycerol 3-phosphate; Pyrophosphate; LPA(16:0/0:0); Cytidine triphosphate; Palmityl-CoA; Dihydroxyacetone phosphate; Cytidine monophosphate; NADPH; NADP; hexadec-2-enoyl-CoA; palmitoyl-CoA; hydron; water; phosphate; PA(16:0/16:1(9Z)); CL(15:0/15:1(11Z)/18:0/20:1(13Z)); 1-MLCL(0:0/16:0/16:0/16:0); 2-MLCL(16:0/16:0/16:0/0:0); CDP-DG(15:0/15:1(11Z)); CDP-DG(18:0/20:1(13Z)); PA(15:0/15:1(11Z)); PGP(15:0/15:1(11Z)); PG(15:0/15:1(11Z)); Glycerone phosphate

## Reactions of these enzymes among the pathway's metabolites
1. PA(15:0/15:1(11Z)) + Hydrogen Ion + Cytidine triphosphate => Pyrophosphate + CDP-DG(15:0/15:1(11Z)); enzyme: Phosphatidate cytidylyltransferase (CDS1), Phosphatidate cytidylyltransferase, mitochondrial (TAM41)
2. CDP-DG(15:0/15:1(11Z)) + Glycerol 3-phosphate => PGP(15:0/15:1(11Z)) + Hydrogen Ion + Cytidine monophosphate; enzyme: CDP-diacylglycerol--glycerol-3-phosphate 3-phosphatidyltransferase (PGS1)
3. PGP(15:0/15:1(11Z)) + Water => Phosphate + PG(15:0/15:1(11Z)); enzyme: Phosphatidylglycerophosphatase GEP4, mitochondrial (GEP4)
4. PG(15:0/15:1(11Z)) + CDP-DG(18:0/20:1(13Z)) => Cytidine monophosphate + Hydrogen Ion + CL(15:0/15:1(11Z)/18:0/20:1(13Z)); enzyme: Cardiolipin synthase (CRD1)
5. CL(15:0/15:1(11Z)/18:0/20:1(13Z)) => 1-MLCL(0:0/16:0/16:0/16:0); enzyme: Cld1p (N1P9W4)
6. 2-MLCL(16:0/16:0/16:0/0:0) => CL(15:0/15:1(11Z)/18:0/20:1(13Z)); enzyme: Taz1p (N1NWI7)

Pathway: Cardiolipin Biosynthesis CL(15:0/15:1(11Z)/18:0/20:1(13Z)) (PW011568)